1263011.0 (lanl/friendlyNets): Ubiquinone and other terpenoid-quinone biosynthesis
Organism: Firmicutes bacterium CAG:238
11 reactions and 6 genes.
The model file names no subsystems; reactions are grouped by the subsystem or pathway that their identifiers have in BiGG, VMH, KEGG or MetaCyc, so a group may be only a fragment of its pathway.

1. L-Tyrosine:2-oxoglutarate aminotransferase (rxn00527_c0), EC 2.6.1.1, 2.6.1.5, 2.6.1.57
   2-Oxoglutarate + L-Tyrosine ⇌ L-Glutamate + p-hydroxyphenylpyruvate  (cytosol)
   Genes: CDA91897.1 or CDA90046.1 or CDA89709.1 or CDA91897.1 or CDA90047.1 or CDA91077.1 or CDA90751.1 or CDA91897.1

2. chorismate pyruvate-lyase (4-hydroxybenzoate-forming) (rxn00966_c0), EC 4.1.3.40
   Chorismate → 4-Hydroxybenzoate + Pyruvate  (cytosol)

3. all-trans-octaprenyl-diphosphate:4-hydroxybenzoate 3-octaprenyltransferase (rxn03893_c0), EC 2.5.1.-, 2.5.1.39
   4-Hydroxybenzoate + Farnesylfarnesylgeraniol → 3-Octaprenyl-4-hydroxybenzoate + PPi + H+  (cytosol)

4. Chorismate hydroxymutase (rxn01258_c0), EC 5.4.4.2, 5.4.99.6
   Chorismate → Isochorismate  (cytosol)

5. 2-succinyl-5-enolpyruvyl-6-hydroxy-3-cyclohexene-1-carboxylate synthase (rxn11702_c0), EC 2.2.1.9
   2-Oxoglutarate + H+ + Isochorismate → CO2 + 2-Succinyl-5-enolpyruvyl-6-hydroxy-3-cyclohexene-1-carboxylate  (cytosol)

6. 2-succinyl-6-hydroxy-2,4-cyclohexadiene-1-carboxylate synthase (rxn11703_c0), EC 4.2.99.20
   2-Succinyl-5-enolpyruvyl-6-hydroxy-3-cyclohexene-1-carboxylate → SHCHC + Pyruvate  (cytosol)

7. (1R,6R)-6-hydroxy-2-succinylcyclohexa-2,4-diene-1-carboxylate hydrolyase (2-succinylbenzoate-forming) (rxn02832_c0), EC 4.2.1.113
   SHCHC → H2O + Succinylbenzoate  (cytosol)

8. O-Succinylbenzoate:CoA ligase (AMP-forming) (rxn02831_c0), EC 6.2.1.26
   Succinylbenzoate + ATP + CoA → PPi + AMP + H+ + Succinylbenzoyl-CoA  (cytosol)

9. rxn03396 (rxn03396_c0), EC 1.14.13.-
   2-Octaprenyl-6-methoxyphenol + NADPH + O2 → H2O + NADP + H+ + 2-Octaprenyl-6-methoxy-1,4-benzoquinone  (cytosol)

10. rxn03397_c0, EC 2.1.1.201
   2-Octaprenyl-6-methoxy-1,4-benzoquinone + S-Adenosyl-L-methionine → 2-Octaprenyl-3-methyl-6-methoxy-1,4-benzoquinone + S-Adenosyl-homocysteine + H+  (cytosol)

11. 2-Octaprenyl-3-methyl-6-methoxy-1,4-benzoquinone ,NADPH2:oxygen oxidoreductase (rxn04139_c0), EC 1.14.13.-
   NADPH + O2 + H+ + 2-Octaprenyl-3-methyl-6-methoxy-1,4-benzoquinone → 2-Octaprenyl-3-methyl-5-hydroxy-6-methoxy-1,4-benzoquinone + H2O + NADP  (cytosol)